halo_metacycmodel_50 (Halo-GEM): S-methyl-5-thio-alpha-D-ribose 1-phosphate degradation I
Organism: an organism that the file does not name
7 reactions and 8 genes.

1. 5-methylthioribose-1-phosphate isomerase, EC 5.3.1.23
   S-methyl-5-thio-alpha-D-ribose 1-phosphate -> 5-(methylsulfanyl)-ribulose 1-phosphate  (system)
   Genes: g1392

2. 5-methylthioribulose-1-phosphate dehydratase, EC 4.2.1.109
   5-(methylsulfanyl)-ribulose 1-phosphate -> 5-(methylsulfanyl)-2,3-dioxopentyl 1-phosphate + H2O  (system)
   Genes: g1393

3. 2,3-diketo-5-methylthio-1-phosphopentane enolase;2,3-diketo-5-methylthiopentyl-1-phosphate enolase, EC 5.3.2.5
   5-(methylsulfanyl)-2,3-dioxopentyl 1-phosphate -> 2-hydroxy-5-(methylsulfanyl)-3-oxopent-1-enyl 1-phosphate + H+  (system)
   Genes: g1394

4. 2-hydroxy-3-keto-5-methylthio-phosphopentene phosphatase;2-hydroxy-3-keto-5-methylthiopentenyl-1- phosphate phosphatase, EC 3.1.3.87
   2-hydroxy-5-(methylsulfanyl)-3-oxopent-1-enyl 1-phosphate + H2O -> 1,2-dihydroxy-5-(methylsulfanyl)pent-1-en-3-one + phosphate  (system)
   Genes: g1394

5. acireductone dioxygenase [iron(II)-requiring];1,2-dihydroxy-5-(methylthio)pent-1-en-3-one:oxygen oxidoreductase (formate-forming), EC 1.13.11.54
   1,2-dihydroxy-5-(methylsulfanyl)pent-1-en-3-one + oxygen -> 4-(methylsulfanyl)-2-oxobutanoate + formate + H+  (system)
   Genes: g1395

6. 2-oxo-4-methylthiobutanoate-glutamine aminotransferase;2-oxo-4-methylthiobutanoate aminotransferase
   4-(methylsulfanyl)-2-oxobutanoate + L-glutamine <-> 2-oxoglutaramate + L-methionine  (system)
   Genes: g3627

7. 2-oxoglutaramate amidase;2-oxoglutaramate omega-amidase;2-ketoglutaramate amidase, EC 3.5.1.111
   2-oxoglutaramate + H2O -> 2-oxoglutarate + ammonium  (system)
   Genes: g0725 or g1045 or g3767
   Evidence: PMID 21288482

Genes: g3627, g1392, g0725, g1045, g3767, g1394, g1395, g1393